Miscellaneous in Salmonella enterica subsp enterica serovar Hadar str 2011K 0112
Subsystem of AGORA2 Salmonella enterica subsp enterica serovar Hadar str 2011K 0112, a genome-scale metabolic model of Salmonella enterica subsp enterica serovar Hadar str 2011K 0112, version 2.01. It holds 18 reactions and 31 genes.

1. ADP:alpha-D-aldose-1-phosphate adenylyltransferase (AAPAT)
   ADP + beta-L-Aldose 1-phosphate <=> ADP-aldose + phosphate  (cytosol)
   Genes: WP_001092263.1

2. Amide hydrolase (AMDH)
   Amide + H2O <=> R total + Ammonium  (cytosol)
   Genes: B388_RS0115540 or WP_000800208.1

3. cyclic 2,3-diphosphoglycerate synthase (CSDPGS)
   2,3-bisphosphonato-D-glycerate(5-) + ATP + H+ <=> ADP + Cyclic 2,3-bisphospho-D-glycerate + phosphate  (cytosol)
   Genes: WP_001219244.1 or B388_RS0118540

4. D-Glyceraldehyde 3-phosphate phosphatase (GLYALDPP)
   L-arginine + Glyceraldehyde 3-phosphate <=> H+ + L-N2-(2-Carboxyethyl)arginine + phosphate  (cytosol)
   Genes: B388_RS0107505 or WP_000357288.1

5. Carboxylic Acid Dissociation (H2CO3D), EC 4.2.1.1
   CO2 + H2O <=> H+ + Bicarbonate  (cytosol)
   Genes: B388_RS0100390 or WP_000651591.1

6. Peptidylproline Cis-Trans-Isomerase (HMR_9492), EC 5.2.1.8
   Peptidylproline-(Omega=0) <=> Peptidylproline-(Omega=180)  (cytosol)
   Genes: WP_000969434.1 or WP_000861341.1

7. S-Adenosyl-L-Methionine:tRNA Guanine N7-Methyltransferase; (HMR_9520), EC 2.1.1.33
   tRNA-Containing-N7-Methylguanine + S-Adenosyl-L-homocysteine + H+ <=> tRNA-Guanine + S-Adenosyl-L-methionine  (cytosol)
   Genes: WP_000048865.1

8. S-Adenosyl-L-Methionine:2- (3-Carboxy-3-Aminopropyl)-L-Histidine Methyltransferase (HMR_9549), EC 2.1.1.98
   Peptide-2-[3-Carboxy-3-(Methylammonio)Propyl]-L-Histidine + S-Adenosyl-L-homocysteine + H+ <=> Peptide-2-(3-Carboxy-3-Aminopropyl)-L-Histidine + S-Adenosyl-L-methionine  (cytosol)
   Genes: WP_000068733.1

9. Aminoacyl-tRNA Aminoacylhydrolase (HMR_9522), EC 3.1.1.29
   N-Substituted-Aminoacyl-tRNA + H2O => N-Substituted-Amino-Acid + tRNA  (cytosol)
   Genes: B388_RS0119620

10. 2-Oxo-acid carboxy-lyase (OACL)
   2-Oxocarboxylate + H+ <=> Aldehyde + CO2  (cytosol)
   Genes: B388_RS0115420

11. primary_alcohol:NAD+ oxidoreductase (POHNADOR)
   Primary alcohol + NAD+ <=> Aldehyde + H+ + NADH  (cytosol)
   Genes: B388_RS0109760 or WP_000152563.1 or B388_RS0110710 or WP_000864928.1 or WP_000645183.1 or B388_RS0101855

12. alcohol:NAD+ oxidoreductase (OHNADOR)
   2-Hydroxymethylnaphthalene + NAD+ <=> 2-Naphthaldehyde + H+ + NADH  (cytosol)
   Genes: B388_RS0110710 or B388_RS0101855 or WP_000864928.1 or WP_000645183.1 or B388_RS0109760 or WP_000152563.1

13. alcohol:NAD+ oxidoreductase (OHOR)
   1-Hydroxymethylnaphthalene + NAD+ <=> 1-Naphthaldehyde + H+ + NADH  (cytosol)
   Genes: WP_000645183.1 or WP_000864928.1 or B388_RS0101855 or B388_RS0110710 or B388_RS0109760 or WP_000152563.1

14. Orthophosphoric-monoester phosphohydrolase (alkaline optimum) (OPMEPH)
   H2O + Phosphate monoester <=> H+ + alcohol + phosphate  (cytosol)
   Genes: WP_000217910.1 or WP_000985570.1

15. NAD+:peptide-diphthamide N-(ADP-D-ribosyl)transferase (PDT)
   NAD+ + Peptide diphthamide <=> H+ + Nicotinamide + Peptide N-(ADP-D-ribosyl)diphthamide  (cytosol)
   Genes: B388_RS0101445 or WP_000477843.1

16. [Acetyl-CoA carboxylase] phosphate phosphohydrolase (PPH)
   [Acetyl-CoA carboxylase] phosphate + H2O <=> [Acetyl-CoA carboxylase] + H+ + phosphate  (cytosol)
   Genes: WP_000482226.1

17. Peroxidase (Multiple Substrates) (PRDX), EC 1.11.1.21, 1.11.1.6, 1.11.1.7
   Hydrogen peroxide + methanol => formaldehyde + 2 H2O  (cytosol)
   Genes: (WP_000488349.1 or B388_RS0115605 or WP_000019102.1 or B388_RS0108265) or (WP_000244731.1 or B388_RS0115605)

18. Secondary_alcohol:NAD+ oxidoreductase (SOHOR)
   Secondary alcohol + NAD+ <=> H+ + Ketone + NADH  (cytosol)
   Genes: WP_000864928.1 or B388_RS0101855 or WP_000645183.1 or B388_RS0110710 or WP_000152563.1 or B388_RS0109760